Reactions with no subsystem in Bacillus thuringiensis (strain BMB171) (part 1 of 6)
Subsystem of Path2Models BMID000000141257, a genome-scale metabolic model of Bacillus thuringiensis (strain BMB171). It holds 816 reactions and 728 genes.

reaction | equation | compartment | EC | gene rule | PMID
Cystathionine L-homocysteine-lyase (deaminating) | H2O + cystathionine <-> homocysteine zwitterion + NH4(+) + pyruvate | intracellular | 4.4.1.8 | BMB171_C3925 or BMB171_C4033 or BMB171_C4521 | -
MNXR2930_i | H(+) + 2 L-methionine zwitterion <-> S-methyl-L-methionine zwitterion + homocysteine zwitterion | intracellular | 2.1.1.10 | MetaCyc_GJBQ_4039_MONOMER | -
MNXR63351_i | 2 H(+) + H2O + dioxygen + 4-Imidazolone-5-propanoate <-> NH4(+) + formate + 4-oxoglutaramate | intracellular | - | - | -
R09094 | H(+) + formate <-> CO(2) + H2 | intracellular | - | BMB171_C3248 or MetaCyc_GJBQ_602_MONOMER | -
3-methyl-2-oxobutanoate:[dihydrolipoyllysine-residue (2-methylpropanoyl)transferase] lipoyllysine 2-oxidoreductase (decarboxylating, acceptor-2-methylpropanoylating) | H(+) + 3-methyl-2-oxobutanoate + Enzyme N6-(lipoyl)lysine <-> CO(2) + [Dihydrolipoyllysine-residue (2-methylpropanoyl)transferase] S-(2-methylpropanoyl)dihydrolipoyllysine | intracellular | 1.2.4.4 | BMB171_C3821 or BMB171_C3822 | -
(S)-3-Methyl-2-oxopentanoate:[dihydrolipoyllysine-residue (2-methylpropanoyl)transferase] lipoyllysine 2-oxidoreductase (decarboxylating, acceptor-2-methylpropanoylating) | H(+) + (S)-3-methyl-2-oxovalerate + Enzyme N6-(lipoyl)lysine <-> CO(2) + [Dihydrolipoyllysine-residue (2-methylpropanoyl)transferase] S-(2-methylbutanoyl)dihydrolipoyllysine | intracellular | 1.2.4.4 | BMB171_C3821 or BMB171_C3822 | -
4-methyl-2-oxopentanoate:[dihydrolipoyllysine-residue (2-methylpropanoyl)transferase] lipoyllysine 2-oxidoreductase (decarboxylating, acceptor-2-methylpropanoylating) | H(+) + 4-methyl-2-oxopentanoate + Enzyme N6-(lipoyl)lysine <-> CO(2) + [Dihydrolipoyllysine-residue (2-methylpropanoyl)transferase] S-(3-methylbutanoyl)dihydrolipoyllysine | intracellular | 1.2.4.4 | BMB171_C3821 or BMB171_C3822 | -
pyruvate:NAD+ 2-oxidoreductase (CoA-acetylating) | CoA + pyruvate + NAD(+) <-> NADH(2-) + CO(2) + acetyl-CoA(4-) | intracellular | 1.2.1.-, 1.2.1.51, 1.2.4.1, 1.8.1.4, 2.3.1.12 | BMB171_C0434 or BMB171_C2483 or BMB171_C2484 or BMB171_C2485 or BMB171_C2486 or BMB171_C3633 or BMB171_C3634 or BMB171_C3635 or BMB171_C3636 or BMB171_C3823 or MetaCyc_GJBQ_3749_MONOMER | -
Acetyl-CoA:carbon-dioxide ligase (ADP-forming) | acetyl-CoA(4-) + Carboxybiotin-carboxyl-carrier protein <-> malonyl-CoA(5-) + Holo-[carboxylase] | intracellular | 6.4.1.2 | BMB171_C2243 or BMB171_C2244 or BMB171_C3844 or BMB171_C3845 or BMB171_C4242 or BMB171_C4243 | -
biotin-carboxyl-carrier-protein:carbon-dioxide ligase (ADP-forming) | ATP + bicarbonate + Holo-[carboxylase] <-> Carboxybiotin-carboxyl-carrier protein + ADP + phosphate | intracellular | 6.3.4.14 | BMB171_C2243 or BMB171_C3844 or BMB171_C2244 or BMB171_C3845 or BMB171_C4242 or BMB171_C4243 | -
MNXR61853_i | CoA + a [methyl-Co(III) corrinoid Fe-S protein] + carbon monoxide <-> acetyl-CoA(4-) + a [Co(I) corrinoid Fe-S protein] | intracellular | 2.3.1.169 | MetaCyc_GJBQ_4421_MONOMER | -
MNXR20546_i | 5-methyltetrahydrofolate(2-) + a [Co(I) corrinoid Fe-S protein] <-> (6S)-5,6,7,8-tetrahydrofolate + a [methyl-Co(III) corrinoid Fe-S protein] | intracellular | 2.1.1.258 | - | -
R09093 | (6R)-5,10-methylenetetrahydrofolate + H2O <-> formaldehyde + (6S)-5,6,7,8-tetrahydrofolate | intracellular | - | - | -
methanol:hydrogen-peroxide oxidoreductase | 2 H2O + formaldehyde <-> methanol + hydrogen peroxide | intracellular | 1.11.1.21, 1.11.1.6, 1.11.1.7 | BMB171_C0741 or BMB171_C1016 or BMB171_C2704 | -
MNXR21513_i | H(+) + a pimelyl-[acp] + methanol <-> a pimelyl-[acp] methyl ester + H2O | intracellular | 3.1.1.85 | MetaCyc_GJBQ_3898_MONOMER | -
MNXR21512_i | H(+) + an enoylpimelyl-[acp] methyl ester + NADPH <-> a pimelyl-[acp] methyl ester + NADP(+) | intracellular | 1.3.1.10 | - | -
N,N-dimethyl-1,4-phenylenediamine, aniline:NADP+ oxidoreductase | 2 H(+) + 4-(dimethylamino)azobenzene + 2 NADPH <-> N,N-dimethyl-1,4-phenylenediamine + 2 NADP(+) + aniline | intracellular | 1.7.1.6 | MetaCyc_GJBQ_1812_MONOMER or MetaCyc_GJBQ_2087_MONOMER or MetaCyc_GJBQ_2119_MONOMER or MetaCyc_GJBQ_5149_MONOMER | -
MNXR64075_i | H(+) + a cis,cis-delta11,23-3-oxo-C42:2-[acp] + NADPH <-> a cis,cis-delta11,23-3-hydroxyC42:2-[acp] + NADP(+) | intracellular | 1.1.1.100 | MetaCyc_GJBQ_195_MONOMER or MetaCyc_GJBQ_196_MONOMER or MetaCyc_GJBQ_1858_MONOMER or MetaCyc_GJBQ_3128_MONOMER or MetaCyc_GJBQ_3345_MONOMER or MetaCyc_GJBQ_3569_MONOMER or MetaCyc_GJBQ_3632_MONOMER or MetaCyc_GJBQ_3913_MONOMER or MetaCyc_GJBQ_4383_MONOMER | -
MNXR23874_i | H(+) + NADPH + a 3-oxo-dodecanoyl-[acp] <-> a (R)-3-hydroxydodecanoyl-[acp] + NADP(+) | intracellular | 1.1.1.100 | MetaCyc_GJBQ_195_MONOMER or MetaCyc_GJBQ_196_MONOMER or MetaCyc_GJBQ_1858_MONOMER or MetaCyc_GJBQ_3128_MONOMER or MetaCyc_GJBQ_3345_MONOMER or MetaCyc_GJBQ_3569_MONOMER or MetaCyc_GJBQ_3632_MONOMER or MetaCyc_GJBQ_3913_MONOMER or MetaCyc_GJBQ_4383_MONOMER | -
MNXR23875_i | H2O + a trans dodec-2-enoyl-[acp] <-> a (R)-3-hydroxydodecanoyl-[acp] | intracellular | 4.2.1.59 | - | -
MNXR64058_i | H(+) + a cis,cis-delta5,17-3-oxo-C36:2-[acp] + NADPH <-> a cis,cis-delta5,17-3-hydroxyC36:2[acp] + NADP(+) | intracellular | 1.1.1.100 | MetaCyc_GJBQ_195_MONOMER or MetaCyc_GJBQ_196_MONOMER or MetaCyc_GJBQ_1858_MONOMER or MetaCyc_GJBQ_3128_MONOMER or MetaCyc_GJBQ_3345_MONOMER or MetaCyc_GJBQ_3569_MONOMER or MetaCyc_GJBQ_3632_MONOMER or MetaCyc_GJBQ_3913_MONOMER or MetaCyc_GJBQ_4383_MONOMER | -
MNXR64025_i | H(+) + a cis,cis-delta17,35-3-oxo-C54:2-[acp] + NADPH <-> a cis,cis-delta17,35-3-hydroxyC54:2-[acp] + NADP(+) | intracellular | 1.1.1.100 | MetaCyc_GJBQ_195_MONOMER or MetaCyc_GJBQ_196_MONOMER or MetaCyc_GJBQ_1858_MONOMER or MetaCyc_GJBQ_3128_MONOMER or MetaCyc_GJBQ_3345_MONOMER or MetaCyc_GJBQ_3569_MONOMER or MetaCyc_GJBQ_3632_MONOMER or MetaCyc_GJBQ_3913_MONOMER or MetaCyc_GJBQ_4383_MONOMER | -
MNXR23871_i | H(+) + NADPH + a 3-oxo-decanoyl-[acp] <-> NADP(+) + an (R)-3-hydroxydecanoyl-[acp] | intracellular | 1.1.1.100 | MetaCyc_GJBQ_195_MONOMER or MetaCyc_GJBQ_196_MONOMER or MetaCyc_GJBQ_1858_MONOMER or MetaCyc_GJBQ_3128_MONOMER or MetaCyc_GJBQ_3345_MONOMER or MetaCyc_GJBQ_3569_MONOMER or MetaCyc_GJBQ_3632_MONOMER or MetaCyc_GJBQ_3913_MONOMER or MetaCyc_GJBQ_4383_MONOMER | -
MNXR20342_i | H2O + a trans-Δ2-decenoyl-[acp] <-> an (R)-3-hydroxydecanoyl-[acp] | intracellular | 4.2.1.59 | - | -
MNXR64037_i | H(+) + a cis,cis-delta9,21-3-oxo-C40:2-[acp] + NADPH <-> a cis,cis-delta9,21-3-hydroxyC40:2-[acp] + NADP(+) | intracellular | 1.1.1.100 | MetaCyc_GJBQ_195_MONOMER or MetaCyc_GJBQ_196_MONOMER or MetaCyc_GJBQ_1858_MONOMER or MetaCyc_GJBQ_3128_MONOMER or MetaCyc_GJBQ_3345_MONOMER or MetaCyc_GJBQ_3569_MONOMER or MetaCyc_GJBQ_3632_MONOMER or MetaCyc_GJBQ_3913_MONOMER or MetaCyc_GJBQ_4383_MONOMER | -
MNXR23868_i | H(+) + NADPH + a 3-oxo-octanoyl-[acp] <-> a (R)-3-hydroxyoctanoyl-[acp] + NADP(+) | intracellular | 1.1.1.100 | MetaCyc_GJBQ_195_MONOMER or MetaCyc_GJBQ_196_MONOMER or MetaCyc_GJBQ_1858_MONOMER or MetaCyc_GJBQ_3128_MONOMER or MetaCyc_GJBQ_3345_MONOMER or MetaCyc_GJBQ_3569_MONOMER or MetaCyc_GJBQ_3632_MONOMER or MetaCyc_GJBQ_3913_MONOMER or MetaCyc_GJBQ_4383_MONOMER | -
MNXR20007_i | H2O + a trans oct-2-enoyl-[acp] <-> a (R)-3-hydroxyoctanoyl-[acp] | intracellular | 4.2.1.59 | - | -
MNXR24442_i | NADPH + a 3-oxo-behenoyl-[acp] <-> NADP(+) + a (R)-3-hydroxybehenoyl-[acp] | intracellular | 1.1.1.100 | MetaCyc_GJBQ_195_MONOMER or MetaCyc_GJBQ_196_MONOMER or MetaCyc_GJBQ_1858_MONOMER or MetaCyc_GJBQ_3128_MONOMER or MetaCyc_GJBQ_3345_MONOMER or MetaCyc_GJBQ_3569_MONOMER or MetaCyc_GJBQ_3632_MONOMER or MetaCyc_GJBQ_3913_MONOMER or MetaCyc_GJBQ_4383_MONOMER | -
MNXR64011_i | H(+) + a cis,cis-delta13,31-3-oxo-C50:2-[acp] + NADPH <-> a cis,cis-delta13,31-3-hydroxy C50:2-[acp] + NADP(+) | intracellular | 1.1.1.100 | MetaCyc_GJBQ_195_MONOMER or MetaCyc_GJBQ_196_MONOMER or MetaCyc_GJBQ_1858_MONOMER or MetaCyc_GJBQ_3128_MONOMER or MetaCyc_GJBQ_3345_MONOMER or MetaCyc_GJBQ_3569_MONOMER or MetaCyc_GJBQ_3632_MONOMER or MetaCyc_GJBQ_3913_MONOMER or MetaCyc_GJBQ_4383_MONOMER | -
MNXR24130_i | H(+) + a 3-oxo-cis-Δ5-dodecenoyl-[acp] + NADPH <-> a 3R-hydroxy cis Δ5-dodecenoyl-[acp] + NADP(+) | intracellular | 1.1.1.100 | MetaCyc_GJBQ_195_MONOMER or MetaCyc_GJBQ_196_MONOMER or MetaCyc_GJBQ_1858_MONOMER or MetaCyc_GJBQ_3128_MONOMER or MetaCyc_GJBQ_3345_MONOMER or MetaCyc_GJBQ_3569_MONOMER or MetaCyc_GJBQ_3632_MONOMER or MetaCyc_GJBQ_3913_MONOMER or MetaCyc_GJBQ_4383_MONOMER | -
MNXR24131_i | a trans-Δ3-cis-Δ5-dodecenoyl-[acp] + H2O <-> a 3R-hydroxy cis Δ5-dodecenoyl-[acp] | intracellular | 4.2.1.59 | - | -
MNXR23878_i | H(+) + NADPH + a 3-oxo-myristoyl-[acp] <-> NADP(+) + an (3R)-3-hydroxymyristoyl-[acp] | intracellular | 1.1.1.100 | MetaCyc_GJBQ_195_MONOMER or MetaCyc_GJBQ_196_MONOMER or MetaCyc_GJBQ_1858_MONOMER or MetaCyc_GJBQ_3128_MONOMER or MetaCyc_GJBQ_3345_MONOMER or MetaCyc_GJBQ_3569_MONOMER or MetaCyc_GJBQ_3632_MONOMER or MetaCyc_GJBQ_3913_MONOMER or MetaCyc_GJBQ_4383_MONOMER | -
MNXR23879_i | H2O + a trans tetradec-2-enoyl-[acp] <-> an (3R)-3-hydroxymyristoyl-[acp] | intracellular | 4.2.1.59 | MetaCyc_GJBQ_2718_MONOMER or MetaCyc_GJBQ_5024_MONOMER | -
MNXR64052_i | H(+) + a cis-delta7-3-oxo-C26:1-[acp] + NADPH <-> a cis-delta7-3-hydroxyC26:1-[acp] + NADP(+) | intracellular | 1.1.1.100 | MetaCyc_GJBQ_195_MONOMER or MetaCyc_GJBQ_196_MONOMER or MetaCyc_GJBQ_1858_MONOMER or MetaCyc_GJBQ_3128_MONOMER or MetaCyc_GJBQ_3345_MONOMER or MetaCyc_GJBQ_3569_MONOMER or MetaCyc_GJBQ_3632_MONOMER or MetaCyc_GJBQ_3913_MONOMER or MetaCyc_GJBQ_4383_MONOMER | -
MNXR64073_i | H(+) + a cis,cis-delta9,27-3-oxo-C46:2-[acp] + NADPH <-> a cis,cis-delta9,27-3-hydroxyC46:2-[acp] + NADP(+) | intracellular | 1.1.1.100 | MetaCyc_GJBQ_195_MONOMER or MetaCyc_GJBQ_196_MONOMER or MetaCyc_GJBQ_1858_MONOMER or MetaCyc_GJBQ_3128_MONOMER or MetaCyc_GJBQ_3345_MONOMER or MetaCyc_GJBQ_3569_MONOMER or MetaCyc_GJBQ_3632_MONOMER or MetaCyc_GJBQ_3913_MONOMER or MetaCyc_GJBQ_4383_MONOMER | -
MNXR64065_i | H(+) + a cis,cis-delta15,27-3-oxo-C46:2-[acp] + NADPH <-> a cis,cis-delta15,27-3-hydroxyC46:2-[acp] + NADP(+) | intracellular | 1.1.1.100 | MetaCyc_GJBQ_195_MONOMER or MetaCyc_GJBQ_196_MONOMER or MetaCyc_GJBQ_1858_MONOMER or MetaCyc_GJBQ_3128_MONOMER or MetaCyc_GJBQ_3345_MONOMER or MetaCyc_GJBQ_3569_MONOMER or MetaCyc_GJBQ_3632_MONOMER or MetaCyc_GJBQ_3913_MONOMER or MetaCyc_GJBQ_4383_MONOMER | -
MNXR64059_i | H(+) + a cis,cis-delta19,37-3-oxo-C56:2-[acp] + NADPH <-> a cis,cis-delta19,37-3-hydroxy-C56:2-[acp] + NADP(+) | intracellular | 1.1.1.100 | MetaCyc_GJBQ_195_MONOMER or MetaCyc_GJBQ_196_MONOMER or MetaCyc_GJBQ_1858_MONOMER or MetaCyc_GJBQ_3128_MONOMER or MetaCyc_GJBQ_3345_MONOMER or MetaCyc_GJBQ_3569_MONOMER or MetaCyc_GJBQ_3632_MONOMER or MetaCyc_GJBQ_3913_MONOMER or MetaCyc_GJBQ_4383_MONOMER | -
MNXR64051_i | H(+) + a cis-delta15-3-oxo-C34:1-[acp] + NADPH <-> a cis-delta15-3-hydroxyC34:1-[acp] + NADP(+) | intracellular | 1.1.1.100 | MetaCyc_GJBQ_195_MONOMER or MetaCyc_GJBQ_196_MONOMER or MetaCyc_GJBQ_1858_MONOMER or MetaCyc_GJBQ_3128_MONOMER or MetaCyc_GJBQ_3345_MONOMER or MetaCyc_GJBQ_3569_MONOMER or MetaCyc_GJBQ_3632_MONOMER or MetaCyc_GJBQ_3913_MONOMER or MetaCyc_GJBQ_4383_MONOMER | -
MNXR64039_i | H(+) + a cis-delta13-3-oxo-C32:1-[acp] + NADPH <-> a cis-delta13-3-hydroxyC32:1-[acp] + NADP(+) | intracellular | 1.1.1.100 | MetaCyc_GJBQ_195_MONOMER or MetaCyc_GJBQ_196_MONOMER or MetaCyc_GJBQ_1858_MONOMER or MetaCyc_GJBQ_3128_MONOMER or MetaCyc_GJBQ_3345_MONOMER or MetaCyc_GJBQ_3569_MONOMER or MetaCyc_GJBQ_3632_MONOMER or MetaCyc_GJBQ_3913_MONOMER or MetaCyc_GJBQ_4383_MONOMER | -
MNXR23888_i | H(+) + a 3-oxo-petroslinoyl-[acp] + NADPH <-> a (R)-3-hydroxypetroselinoyl-[acp] + NADP(+) | intracellular | 1.1.1.100 | MetaCyc_GJBQ_195_MONOMER or MetaCyc_GJBQ_196_MONOMER or MetaCyc_GJBQ_1858_MONOMER or MetaCyc_GJBQ_3128_MONOMER or MetaCyc_GJBQ_3345_MONOMER or MetaCyc_GJBQ_3569_MONOMER or MetaCyc_GJBQ_3632_MONOMER or MetaCyc_GJBQ_3913_MONOMER or MetaCyc_GJBQ_4383_MONOMER | -
MNXR21506_i | H(+) + a 3-oxo-glutaryl-[acp] methyl ester + NADPH <-> a 3R-hydroxyglutaryl-[acp] methyl ester + NADP(+) | intracellular | 1.1.1.100 | MetaCyc_GJBQ_195_MONOMER or MetaCyc_GJBQ_196_MONOMER or MetaCyc_GJBQ_1858_MONOMER or MetaCyc_GJBQ_3128_MONOMER or MetaCyc_GJBQ_3345_MONOMER or MetaCyc_GJBQ_3569_MONOMER or MetaCyc_GJBQ_3632_MONOMER or MetaCyc_GJBQ_3913_MONOMER or MetaCyc_GJBQ_4383_MONOMER | -
MNXR21507_i | a 3R-hydroxyglutaryl-[acp] methyl ester <-> an enoylglutaryl-[acp] methyl ester + H2O | intracellular | 4.2.1.59 | - | -
MNXR21508_i | H(+) + an enoylglutaryl-[acp] methyl ester + NADPH <-> a glutaryl-[acp] methyl ester + NADP(+) | intracellular | 1.3.1.10 | - | -
MNXR37413_i | a 3-oxo-pimelyl-[acp] methyl ester + CO(2) + holo-[acyl-carrier protein] <-> a glutaryl-[acp] methyl ester + a malonyl-[acp] | intracellular | 2.3.1.41 | - | -
MNXR36837_i | CO(2) + a 3-oxoacyl-[acp] + holo-[acyl-carrier protein] <-> a 2,3,4-saturated fatty acyl-[acp] + a malonyl-[acp] | intracellular | 2.3.1.41 | MetaCyc_GJBQ_1146_MONOMER or MetaCyc_GJBQ_1147_MONOMER or MetaCyc_GJBQ_1739_MONOMER | -
MNXR20330_i | H(+) + NADH(2-) + a trans-2-enoyl-[acyl-carrier protein] <-> a 2,3,4-saturated fatty acyl-[acp] + NAD(+) | intracellular | 1.3.1.9 | - | -
MNXR20331_i | H(+) + a trans-2-enoyl-[acyl-carrier protein] + NADPH <-> NADP(+) + a 2,3,4-saturated fatty acyl-[acp] | intracellular | 1.3.1.10 | - | -
MNXR63931_i | a 1,2-diacylglycerol-3-phosphate + holo-[acyl-carrier protein] <-> 1-acyl-sn-glycerol 3-phosphate + a 2,3,4-saturated fatty acyl-[acp] | intracellular | 2.3.1.51 | - | -
acyl-ACP:sn-glycerol-3-phosphate 1-O-acyltransferase | sn-glycerol 3-phosphate(2-) + acyl-[acyl-carrier protein] <-> 1-acyl-sn-glycerol 3-phosphate + holo-[acyl-carrier protein] | intracellular | 2.3.1.15 | MetaCyc_GJBQ_2271_MONOMER or MetaCyc_GJBQ_3394_MONOMER or MetaCyc_GJBQ_3634_MONOMER | -
acyl-ACP:1-acyl-sn-glycerol-3-phosphate 2-O-acyltransferase | a 1,2-diacylglycerol-3-phosphate + holo-[acyl-carrier protein] <-> 1-acyl-sn-glycerol 3-phosphate + acyl-[acyl-carrier protein] | intracellular | 2.3.1.51 | MetaCyc_GJBQ_228_MONOMER or MetaCyc_GJBQ_2088_MONOMER | -
RXN-13835 | acyl-[acyl-carrier protein] + a reduced flavodoxin + dioxygen <-> a 7-hydroxy-long-chain acyl-[acp]: + an oxidized flavodoxin + H2O | intracellular | - | - | -
MNXR24363_i | H2O + dCTP(3-) + an oxidized flavodoxin <-> a reduced flavodoxin + CTP(3-) | intracellular | - | - | -
MNXR24364_i | H2O + an oxidized flavodoxin + dUTP(3-) <-> UTP (3-) + a reduced flavodoxin | intracellular | - | - | -
MNXR24365_i | H2O + dATP + an oxidized flavodoxin <-> ATP + a reduced flavodoxin | intracellular | - | - | -
MNXR24366_i | H2O + dGTP(3-) + an oxidized flavodoxin <-> a reduced flavodoxin + GTP | intracellular | - | - | -
RXN-13837 | 7-oxoheptanoyl-[acyl-carrier-protein]: + an oxidized flavodoxin + H2O <-> a pimelyl-[acp] + a reduced flavodoxin + H(+) | intracellular | - | - | -
MNXR37414_i | H(+) + a pimelyl-[acp] + L-alanine zwitterion <-> 8-amino-7-oxononanoic acid zwitterion + CO(2) + holo-[acyl-carrier protein] | intracellular | 2.3.1.47 | MetaCyc_GJBQ_3899_MONOMER | -
MNXR37479_i | intracellular S0 + holo-[acyl-carrier protein] <-> a perthiol + intracellular S0 | intracellular | - | - | -
MNXR37480_i | a DsrEFH complex + a perthiol <-> [DsrEFH complex] persulfide + holo-[acyl-carrier protein] | intracellular | - | - | -
MNXR21810_i | a DsrEFH complex + [DsrC] persulfide <-> [DsrEFH complex] persulfide + a DsrC sulfur carrier protein | intracellular | - | - | -
MNXR21792_i | a DsrC protein with an intramolecular disulfide bond <-> a DsrC sulfur carrier protein | intracellular | - | - | -
MNXR21790_i | 3 H2O + [DsrC] persulfide <-> HSO(3)(-) + a DsrC sulfur carrier protein | intracellular | 1.8.99.1 | MetaCyc_GJBQ_4510_MONOMER | -
O3-acetyl-L-serine:thiosulfate 2-amino-2-carboxyethyltransferase (reducing, L-cysteine-forming) | H(+) + thioredoxin + trioxidosulfanidosulfate(1-) + O-acetyl-L-serine zwitterion <-> thioredoxin disulfide + acetate + L-cysteine zwitterion + HSO(3)(-) | intracellular | 2.5.1.47, 2.5.1.49, 4.2.99.8 | BMB171_C0063 or BMB171_C1630 or BMB171_C4034 or BMB171_C5000 | -
citrate oxaloacetate-lyase (forming acetate from the pro-S carboxymethyl group of citrate) | citrate <-> acetate + oxaloacetate | intracellular | 4.1.3.6 | BMB171_C2056 or BMB171_C4237 | -
O-acetyl-L-homoserine:methanethiol 3-amino-3-carboxypropyltransferase | H(+) + acetate + L-methionine zwitterion <-> methanethiol + O-acetyl-L-homoserine zwitterion | intracellular | 2.5.1.49, 4.2.99.10 | MetaCyc_GJBQ_5145_MONOMER | -
MNXR62620_i | 2 CO(2) + methanethiol + ethene <-> 4-methylthio-2-oxobutanoate + hydroxyl | intracellular | - | - | -
MNXR62372_i | H(+) + 8-oxo-dGTP <-> dGTP(3-) + hydroxyl | intracellular | - | - | -
MNXR62371_i | H(+) + 8-oxo-GTP <-> GTP + hydroxyl | intracellular | - | - | -
MNXR62621_i | H(+) + Fe(2+) + hydrogen peroxide <-> Fe(3+) + H2O + hydroxyl | intracellular | - | - | -
MNXR22215_i | 2 Fe(2+) + 2 dioxygen <-> 2 Fe(3+) + 2 superoxide | intracellular | - | - | -
superoxide:superoxide oxidoreductase | 2 H(+) + 2 superoxide <-> hydrogen peroxide + dioxygen | intracellular | 1.15.1.1 | MetaCyc_GJBQ_1415_MONOMER or MetaCyc_GJBQ_4058_MONOMER or MetaCyc_GJBQ_4666_MONOMER or MetaCyc_GJBQ_5186_MONOMER | -
RCH2NH2:oxygen oxidoreductase(deaminating)(flavin-containing) | H2O + dioxygen + an alkylamine <-> H(+) + NH4(+) + hydrogen peroxide + aldehyde | intracellular | 1.4.3.10, 1.4.3.12, 1.4.3.21, 1.4.3.22, 1.4.3.4, 1.4.3.5, 1.4.3.8 | MetaCyc_GJBQ_1826_MONOMER or MetaCyc_GJBQ_1912_MONOMER | -
MNXR37387_i | a primary alcohol + 2 an oxidized cytochrome c550 <-> aldehyde + 2 a reduced cytochrome c550 | intracellular | 1.1.2.8 | MetaCyc_GJBQ_801_MONOMER or MetaCyc_GJBQ_2110_MONOMER or MetaCyc_GJBQ_2499_MONOMER or MetaCyc_GJBQ_2792_MONOMER or MetaCyc_GJBQ_4149_MONOMER | -
alcohol:azurin oxidoreductase | a primary alcohol + an oxidized azurin <-> aldehyde + a reduced azurin | intracellular | 1.1.9.1 | MetaCyc_GJBQ_801_MONOMER or MetaCyc_GJBQ_2110_MONOMER or MetaCyc_GJBQ_2499_MONOMER or MetaCyc_GJBQ_2792_MONOMER or MetaCyc_GJBQ_4149_MONOMER | -
MNXR37386_i | 2 an oxidized cytochrome cL + a primary alcohol <-> 2 a reduced cytochrome cL + aldehyde | intracellular | 1.1.2.7 | MetaCyc_GJBQ_801_MONOMER or MetaCyc_GJBQ_2110_MONOMER or MetaCyc_GJBQ_2499_MONOMER or MetaCyc_GJBQ_2792_MONOMER or MetaCyc_GJBQ_4149_MONOMER | -
primary_alcohol:NADP+ oxidoreductase | H(+) + aldehyde + NADPH <-> NADP(+) + a primary alcohol | intracellular | 1.1.1.2, 1.1.1.71 | MetaCyc_GJBQ_801_MONOMER or MetaCyc_GJBQ_2110_MONOMER or MetaCyc_GJBQ_2499_MONOMER or MetaCyc_GJBQ_2792_MONOMER or MetaCyc_GJBQ_4149_MONOMER | -
MNXR63926_i | thioredoxin + alkyl hydroperoxide <-> thioredoxin disulfide + H2O + a primary alcohol | intracellular | 1.11.1.15 | MetaCyc_GJBQ_391_MONOMER or MetaCyc_GJBQ_528_MONOMER or MetaCyc_GJBQ_4398_MONOMER | -
Glycerophosphodiester glycerophosphohydrolase | H2O + glycerol 1-phosphodiester <-> H(+) + sn-glycerol 3-phosphate(2-) + a primary alcohol | intracellular | 3.1.4.46 | MetaCyc_GJBQ_605_MONOMER or MetaCyc_GJBQ_2515_MONOMER or MetaCyc_GJBQ_3283_MONOMER or MetaCyc_GJBQ_3945_MONOMER or MetaCyc_GJBQ_5114_MONOMER | -
alkane,reduced-flavoprotein:oxygen oxidoreductase (RH-hydroxylating) | H2O + an oxidized flavoprotein + a primary alcohol <-> a reduced flavoprotein + A + dioxygen | intracellular | 1.14.14.1 | MetaCyc_GJBQ_2480_MONOMER or MetaCyc_GJBQ_2485_MONOMER or MetaCyc_GJBQ_2946_MONOMER | -
chloride:hydrogen-peroxide oxidoreductase | 2 H2O + chloride salt <-> H(+) + hydrogen peroxide + A + Cl(-) | intracellular | 1.11.1.10, 1.11.1.- | MetaCyc_GJBQ_4536_MONOMER | -
2-oxoglutarate:oxygen oxidoreductase (decarboxylating, ethylene-forming) | 2 H(+) + 2-oxoglutarate + dioxygen <-> 3 CO(2) + H2O + ethene | intracellular | 1.13.12.19 | - | -
2-Oxoglutarate dehydrogenase complex | CoA + 2-oxoglutarate + NAD(+) <-> NADH(2-) + CO(2) + succinyl-CoA(5-) | intracellular | 1.2.1.52, 1.2.4.2, 1.8.1.4, 2.3.1.61 | BMB171_C1109 or BMB171_C1110 or BMB171_C2483 or BMB171_C3442 or BMB171_C3443 or BMB171_C3633 or BMB171_C3823 | -
2-oxoglutarate:[dihydrolipoyllysine-residue succinyltransferase]-lipoyllysine 2-oxidoreductase (decarboxylating, acceptor-succinylating) | 2 H(+) + 2-oxoglutarate + Enzyme N6-(lipoyl)lysine <-> CO(2) + [Dihydrolipoyllysine-residue succinyltransferase] S-succinyldihydrolipoyllysine | intracellular | 1.2.4.2 | BMB171_C1109 or BMB171_C1110 or BMB171_C2483 or BMB171_C3442 or BMB171_C3443 or BMB171_C3633 or BMB171_C3823 | -
RXN-13158.c | NAD(+) + (2R,3S)-3-isopropylmalate(2-) <-> NADH(2-) + CO(2) + 4-methyl-2-oxopentanoate | intracellular | 1.1.1.85 | BMB171_C1239 or MetaCyc_GJBQ_1352_MONOMER | -
MNXR63219_i | H(+) + a 2(R)-hydroperoxy fatty acid <-> CO(2) + H2O + fatty aldehyde | intracellular | - | - | -
MNXR64144_i | H2O + fatty aldehyde + NAD(+) <-> 2 H(+) + NADH(2-) + a 2,3,4-saturated fatty acid | intracellular | 1.2.1.- | - | -
MNXR61858_i | diphosphate(3-) + AMP + a 2,3,4-saturated fatty acyl CoA <-> CoA + ATP + a 2,3,4-saturated fatty acid | intracellular | 6.2.1.3 | MetaCyc_GJBQ_880_MONOMER or MetaCyc_GJBQ_1074_MONOMER or MetaCyc_GJBQ_1880_MONOMER or MetaCyc_GJBQ_3218_MONOMER or MetaCyc_GJBQ_3416_MONOMER or MetaCyc_GJBQ_3418_MONOMER or MetaCyc_GJBQ_4291_MONOMER | -
2-Propyn-1-al:NAD+ oxidoreductase | H2O + prop-2-ynal + NAD(+) <-> 2 H(+) + NADH(2-) + propynoate | intracellular | 1.2.1.3 | BMB171_C1129 or BMB171_C2534 or BMB171_C3229 | -
L-Histidinol:NAD+ oxidoreductase | 3 H(+) + 2 NADH(2-) + L-histidine zwitterion <-> L-histidinol(1+) + H2O + 2 NAD(+) | intracellular | 1.1.1.23 | BMB171_C1244 or MetaCyc_GJBQ_1357_MONOMER | -
MNXR20269_i | H(+) + NADH(2-) + a D-threo-aldono-1,5-lactone <-> a D-threo-aldose + NAD(+) | intracellular | 1.1.1.122 | MetaCyc_GJBQ_3210_MONOMER or MetaCyc_GJBQ_3879_MONOMER | -
MNXR26379_i | 2 H(+) + NADH(2-) + urate <-> 9H-xanthine + H2O + NAD(+) | intracellular | 1.17.1.4 | - | -
MNXR5767_i | H(+) + NADH(2-) + oxalatosuccinate(3-) <-> D-threo-isocitrate(3-) + NAD(+) | intracellular | 1.1.1.-, 1.1.1.41 | MetaCyc_GJBQ_4355_MONOMER | -
MNXR5632_i | H(+) + oxalatosuccinate(3-) + NADPH <-> D-threo-isocitrate(3-) + NADP(+) | intracellular | 1.1.1.-, 1.1.1.42 | MetaCyc_GJBQ_4355_MONOMER | -
MNXR3069_i | D-threo-isocitrate(3-) + NADP(+) <-> CO(2) + 2-oxoglutarate + NADPH | intracellular | 1.1.1.42 | MetaCyc_GJBQ_4355_MONOMER | -
MNXR9564_i | H(+) + N(omega)-hydroxyarginine + CO(2) + succinate(2-) <-> 2-oxoglutarate + dioxygen + L-argininium(1+) | intracellular | 1.14.11.34 | - | -
MNXR3068_i | D-threo-isocitrate(3-) + NAD(+) <-> NADH(2-) + CO(2) + 2-oxoglutarate | intracellular | 1.1.1.286, 1.1.1.41 | MetaCyc_GJBQ_4355_MONOMER | -
MNXR61625_i | CoA + 2-oxoglutarate + NAD(+) <-> NADH(2-) + CO(2) + succinyl-CoA | intracellular | - | MetaCyc_GJBQ_1221_MONOMER | -
MNXR61980_i | CoA + O-succinyl-L-homoserinate(1-) <-> L-homoserine zwitterion + succinyl-CoA | intracellular | 2.3.1.46 | MetaCyc_GJBQ_5144_MONOMER | -
MNXR63622_i | acetate + succinyl-CoA <-> acetyl-CoA(4-) + succinate(2-) | intracellular | - | MetaCyc_GJBQ_1767_MONOMER | -
MNXR37180_i | CoA + 1-O-acetylmaltose <-> acetyl-CoA(4-) + beta-maltose | intracellular | 2.3.1.79 | MetaCyc_GJBQ_4420_MONOMER | -
MNXR61672_i | starch + H2O <-> glucose + beta-maltose | intracellular | 3.2.1.1 | MetaCyc_GJBQ_1130_MONOMER | -
MNXR62565_i | starch + H2O <-> D-glucopyranose + linear maltodextrin + beta-maltose | intracellular | 3.2.1.- | MetaCyc_GJBQ_1130_MONOMER | -
MNXR63227_i | H2O + glycogen <-> linear maltodextrin | intracellular | 3.2.1.68 | - | -
MNXR61837_i | linear maltodextrin <-> a maltooligosyl-trehalose | intracellular | 5.4.99.15 | - | -
MNXR61690_i | alpha,alpha-trehalose + linear maltodextrin <-> a maltooligosyl-trehalose | intracellular | 3.2.1.141 | MetaCyc_GJBQ_1130_MONOMER | -
1,4-alpha-D-Glucan:orthophosphate alpha-D-glucosyltransferase | linear maltodextrin + phosphate <-> linear maltodextrin + alpha-D-glucose 1-phosphate(2-) | intracellular | 2.4.1.1 | MetaCyc_GJBQ_4621_MONOMER or MetaCyc_GJBQ_4897_MONOMER | -
MNXR37313_i | beta-D-glucose 1-phosphate(2-) <-> alpha-D-glucose 1-phosphate(2-) | intracellular | - | - | -
MNXR63885_i | phosphate + alpha-D-glucose <-> alpha-D-glucose 1-phosphate(2-) + alpha-D-glucose | intracellular | 2.4.1.1 | MetaCyc_GJBQ_4621_MONOMER or MetaCyc_GJBQ_4897_MONOMER | -
MNXR61734_i | H2O + alpha-D-glucose <-> alpha-maltohexaose + alpha-D-glucose | intracellular | 3.2.1.1, 3.2.1.98 | MetaCyc_GJBQ_1130_MONOMER | -
MNXR61869_i | H2O + alpha-D-glucose <-> alpha-maltopentaose + alpha-D-glucose | intracellular | 3.2.1.1 | MetaCyc_GJBQ_1130_MONOMER | -
MNXR39720_i | H2O + alpha-maltotriose <-> beta-maltose + alpha-D-glucose | intracellular | 3.2.1.20 | MetaCyc_GJBQ_3795_MONOMER | -
MNXR39730_i | beta-D-glucose + alpha-maltotetraose <-> alpha-maltotriose + beta-maltose | intracellular | 2.4.1.25 | - | -
MNXR39737_i | alpha-maltotriose + alpha-D-glucose 1-phosphate(2-) <-> alpha-maltotetraose + phosphate | intracellular | 2.4.1.1 | MetaCyc_GJBQ_4621_MONOMER or MetaCyc_GJBQ_4897_MONOMER | -
MNXR37145_i | alpha-maltotetraose + alpha-D-glucose 1-phosphate(2-) <-> glycogen + phosphate | intracellular | 2.4.1.1 | MetaCyc_GJBQ_4621_MONOMER or MetaCyc_GJBQ_4897_MONOMER | -
MNXR61973_i | limit dextrin + alpha-D-glucose 1-phosphate(2-) <-> glycogen + phosphate | intracellular | 2.4.1.1 | MetaCyc_GJBQ_4621_MONOMER or MetaCyc_GJBQ_4897_MONOMER | -
MNXR22897_i | glycogen <-> a glucosylated glycogenin | intracellular | 2.4.1.18 | MetaCyc_GJBQ_4625_MONOMER | -
MNXR63367_i | a glucosylated glycogenin + UDP <-> a glucosylated glycogenin + UDP-D-glucose(2-) | intracellular | 2.4.1.11 | MetaCyc_GJBQ_4622_MONOMER | -
MNXR64194_i | a prenyl-P-P-GlcNAc-ManNAc-P-Gro-(P-Gro)m-(Glc)n + UDP <-> a prenyl-P-P-GlcNAc-ManNAc-P-Gro-(P-Gro)n + UDP-D-glucose(2-) | intracellular | 2.4.1.52 | - | -
MNXR24798_i | a prenyl-P-P-GlcNAc-ManNAc-P-Gro-(P-Gro)n + CDP-glycerol(2-) <-> a prenyl-P-P-GlcNAc-ManNAc-P-Gro-(P-Gro)n + CMP | intracellular | 2.7.8.12 | - | -
MNXR61970_i | alpha-D-glucose <-> glycogen | intracellular | 2.4.1.18 | MetaCyc_GJBQ_4625_MONOMER | -
MNXR63884_i | H2O + limit dextrin <-> alpha-maltotetraose + a debranched limit dextrin | intracellular | 3.2.1.33 | MetaCyc_GJBQ_4460_MONOMER | -
MNXR19762_i | beta-D-glucose + a debranched limit dextrin <-> a limit dextrin with short branches + H2O | intracellular | 3.2.1.33 | - | -
MNXR63669_i | limit dextrin <-> a limit dextrin with short branches | intracellular | 2.4.1.25 | - | -
MNXR37839_i | alpha-D-glucose 1-phosphate(2-) <-> a debranched limit dextrin + phosphate | intracellular | 2.4.1.1 | MetaCyc_GJBQ_4621_MONOMER or MetaCyc_GJBQ_4897_MONOMER | -
MNXR59098_i | H2O + pullulans <-> alpha-maltotriose | intracellular | 3.2.1.135, 3.2.1.41, 3.2.1.54 | MetaCyc_GJBQ_2563_MONOMER or MetaCyc_GJBQ_4460_MONOMER | -
MNXR63373_i | alpha-D-glucose <-> starch | intracellular | 2.4.1.18 | MetaCyc_GJBQ_4625_MONOMER | -
MNXR22478_i | starch + H2O <-> a large-branched glucan | intracellular | 3.2.1.1 | MetaCyc_GJBQ_1130_MONOMER | -
MNXR22479_i | a large-branched glucan + H2O <-> a long-linear glucan | intracellular | 3.2.1.41 | MetaCyc_GJBQ_2563_MONOMER or MetaCyc_GJBQ_4460_MONOMER | -
MNXR37629_i | a long-linear glucan + phosphate <-> a long-linear glucan + alpha-D-glucose 1-phosphate(2-) | intracellular | 2.4.1.1 | MetaCyc_GJBQ_4621_MONOMER or MetaCyc_GJBQ_4897_MONOMER | -
MNXR22480_i | H2O + a long-linear glucan <-> a short glucan | intracellular | 3.2.1.1 | MetaCyc_GJBQ_1130_MONOMER | -
MNXR37560_i | a linear malto-oligosaccharide + phosphate <-> a linear malto-oligosaccharide + alpha-D-glucose 1-phosphate(2-) | intracellular | 2.4.1.1 | MetaCyc_GJBQ_4621_MONOMER or MetaCyc_GJBQ_4897_MONOMER | -
D-Glucose-1-phosphate phosphohydrolase | H2O + alpha-D-glucose 1-phosphate(2-) <-> D-glucopyranose + phosphate | intracellular | 3.1.3.10 | - | -
MNXR61972_i | ADP + alpha-D-glucose <-> ADP-D-glucose + alpha-D-glucose | intracellular | 2.4.1.21 | MetaCyc_GJBQ_4622_MONOMER | -
Acyl-CoA:beta-D-galactoside 6-acetyltransferase | CoA + 6-O-acetyl-beta-D-galactoside <-> acetyl-CoA(4-) + a beta-D-galactoside | intracellular | 2.3.1.18 | MetaCyc_GJBQ_1846_MONOMER | -
MNXR22522_i | 2 H2O + acetyl-CoA(4-) <-> 5 H(+) + CoA + glyoxylate | intracellular | - | - | -
MNXR3074_i | D-threo-isocitrate(3-) <-> succinate(2-) + glyoxylate | intracellular | 4.1.3.1 | MetaCyc_GJBQ_1106_MONOMER | -